Thiamine metabolism in Ehrlichia chaffeensis str. Saint Vincent
Subsystem of 1249655.3 (emmamglass/PATHGENN), a genome-scale metabolic model of Ehrlichia chaffeensis str. Saint Vincent. It holds 7 reactions and 6 genes.
The model file names no subsystems; reactions are grouped by the subsystem or pathway that their identifiers have in BiGG, VMH, KEGG or MetaCyc, so a group may be only a fragment of its pathway.
Gene identifiers with a prefix, such as ech:ECH_0452, appear to be sequence matches in KEGG and can belong to other species.

1. glycine oxidase (rxn07295_c), EC 1.4.3.19
   Glycine -> Iminoglycine + 2 H+  (cytosol)
   Genes: ech:ECH_0452 or echa:ECHHL_0388

2. Hydroxymethylpyrimidine Kinase (Phosphorylating) (rxn28046_c), EC 2.7.1.49
   Toxopyrimidine + ATP <-> ADP + H+ + 4-Amino-5-phosphomethyl-2-methylpyrimidine  (cytosol)
   Genes: ech:ECH_0914

3. Hydroxymethylpyrimidine Phosphokinase (rxn28109_c), EC 2.7.4.7
   4-Amino-5-phosphomethyl-2-methylpyrimidine + ATP <-> ADP + 4-Amino-2-methyl-5-diphosphomethylpyrimidine  (cytosol)
   Genes: ech:ECH_0914

4. Tmp-Ppase (rxn29006_c), EC 2.5.1.3
   4-Methyl-5--2-phosphoethyl-thiazole + 4-Amino-2-methyl-5-diphosphomethylpyrimidine + H+ <-> PPi + Thiamine phosphate  (cytosol)
   Genes: echa:ECHHL_0790

5. Rxnqt-4191.D (rxn33098_c), EC 3.1.3.-, 3.1.3.100, 3.1.3.2
   Thiamine phosphate + H2O -> Thiamin + Phosphate + H+  (cytosol)
   Genes: psuu:Psuf_007680

6. Thiamin Diphosphate Phosphohydrolase (rxn31790_c), EC 3.6.1.15
   TPP + H2O <-> Phosphate + H+ + Thiamine phosphate  (cytosol)
   Genes: psuu:Psuf_007680

7. ATP:thiamin-phosphate phosphotransferase (rxn38718_c), EC 2.7.4.16
   ATP + Thiamine phosphate -> ADP + TPP  (cytosol)
   Genes: echa:ECHHL_0462

Genes: psuu:Psuf_007680, echa:ECHHL_0790, ech:ECH_0452, echa:ECHHL_0388, echa:ECHHL_0462, ech:ECH_0914